# Amino sugar and nucleotide sugar metabolism - Sinorhizobium meliloti AK83
KEGG pathway smk00520
Organism: Sinorhizobium meliloti AK83 (Prokaryotes > Bacteria > Alphaproteobacteria > Sinorhizobium)
Projected from a reference pathway through KEGG orthologs, so not all of it need apply to this organism.
Class: Metabolism > Glycan biosynthesis and metabolism

[UDP-MurNAc biosynthesis, Fru-6P => UDP-MurNAc (module M00995, complete in this genome)]
1) D-Fructose 6-phosphate => D-Glucosamine 6-phosphate. L-Glutamine + D-Fructose 6-phosphate <=> L-Glutamate + D-Glucosamine 6-phosphate (R00768, EC 2.6.1.16). Catalysed by glutamine---fructose-6-phosphate transaminase (isomerizing): Sinme_1560, Sinme_3529, Sinme_6315.
2) D-Glucosamine 6-phosphate <=> alpha-D-Glucosamine 1-phosphate. alpha-D-Glucosamine 1-phosphate <=> D-Glucosamine 6-phosphate (R02060, EC 5.4.2.10). Catalysed by phosphoglucosamine mutase: Sinme_2789.
3) alpha-D-Glucosamine 1-phosphate => N-Acetyl-alpha-D-glucosamine 1-phosphate. Acetyl-CoA + alpha-D-Glucosamine 1-phosphate <=> CoA + N-Acetyl-alpha-D-glucosamine 1-phosphate (R05332, EC 2.3.1.157). Catalysed by bifunctional UDP-N-acetylglucosamine pyrophosphorylase / glucosamine-1-phosphate N-acetyltransferase: Sinme_1561.
4) N-Acetyl-alpha-D-glucosamine 1-phosphate => UDP-N-acetyl-alpha-D-glucosamine. UTP + N-Acetyl-alpha-D-glucosamine 1-phosphate <=> Diphosphate + UDP-N-acetyl-alpha-D-glucosamine (R00416, EC 2.7.7.23). Catalysed by bifunctional UDP-N-acetylglucosamine pyrophosphorylase / glucosamine-1-phosphate N-acetyltransferase: Sinme_1561.
5) UDP-N-acetyl-alpha-D-glucosamine => UDP-N-acetyl-3-(1-carboxyvinyl)-D-glucosamine. Phosphoenolpyruvate + UDP-N-acetyl-alpha-D-glucosamine <=> UDP-N-acetyl-3-(1-carboxyvinyl)-D-glucosamine + Orthophosphate (R00660, EC 2.5.1.7). Catalysed by UDP-N-acetylglucosamine 1-carboxyvinyltransferase: Sinme_0298.
6) UDP-N-acetyl-3-(1-carboxyvinyl)-D-glucosamine => UDP-N-acetylmuramate. UDP-N-acetylmuramate + NAD+ <=> UDP-N-acetyl-3-(1-carboxyvinyl)-D-glucosamine + NADH + H+ (R03191, EC 1.3.1.98). Catalysed by UDP-N-acetylmuramate dehydrogenase: Sinme_2154. Alternatively: UDP-N-acetylmuramate + NADP+ <=> UDP-N-acetyl-3-(1-carboxyvinyl)-D-glucosamine + NADPH + H+ (R03192, EC 1.3.1.98). Catalysed by UDP-N-acetylmuramate dehydrogenase: Sinme_2154.

[UDP-Glc biosynthesis, Glc => UDP-Glc (module M00549, complete in this genome)]
1) alpha-D-Glucose => alpha-D-Glucose 6-phosphate. ATP + alpha-D-Glucose <=> ADP + alpha-D-Glucose 6-phosphate (R01786, EC 2.7.1.2). Catalysed by glucokinase: Sinme_3489.
2) alpha-D-Glucose 6-phosphate <=> D-Glucose 1-phosphate. D-Glucose 1-phosphate <=> alpha-D-Glucose 6-phosphate (R00959, EC 5.4.2.2). Catalysed by phosphoglucomutase: Sinme_2901.
3) D-Glucose 1-phosphate <=> UDP-glucose. UTP + D-Glucose 1-phosphate <=> Diphosphate + UDP-glucose (R00289, EC 2.7.7.9). Catalysed by UTP--glucose-1-phosphate uridylyltransferase: Sinme_2862, Sinme_4630.

[UDP-Xyl/L-Ara biosynthesis, UDP-Glc => UDP-Xyl => UDP-L-Ala (module M00997, complete in this genome)]
1) UDP-glucose => UDP-glucuronate. UDP-glucose + H2O + 2 NAD+ <=> UDP-glucuronate + 2 NADH + 2 H+ (R00286, EC 1.1.1.22). Catalysed by UDPglucose 6-dehydrogenase: Sinme_0876.
2) UDP-glucuronate => UDP-D-xylose. UDP-glucuronate <=> UDP-D-xylose + CO2 (R01384, EC 4.1.1.35). Catalysed by UDP-glucuronate decarboxylase: Sinme_3726, Sinme_3934.
3) UDP-D-xylose <=> UDP-L-arabinose. UDP-L-arabinose <=> UDP-D-xylose (R01473, EC 5.1.3.5). Catalysed by UDP-arabinose 4-epimerase: Sinme_3725.

[UDP-Galf biosynthesis, UDP-Glc => UDP-Galf (module M01004, complete in this genome)]
1) UDP-glucose <=> UDP-alpha-D-galactose (R00291, EC 5.1.3.2). Catalysed by UDP-glucose 4-epimerase: Sinme_0199, Sinme_4648.
2) UDP-alpha-D-galactose <=> UDP-alpha-D-galactofuranose (R00505, EC 5.4.99.9). Catalysed by UDP-galactopyranose mutase: Sinme_5177.

[UDP-MurNAc biosynthesis, anhMurNAc => UDP-MurNAc (module M00996, partly present)]
1) 1,6-Anhydro-N-acetyl-beta-muramate => N-Acetylmuramic acid 6-phosphate. ATP + 1,6-Anhydro-N-acetyl-beta-muramate + H2O <=> ADP + N-Acetylmuramic acid 6-phosphate (R12755, EC 2.7.1.170). Catalysed by anhydro-N-acetylmuramic acid kinase: Sinme_1643.
2) N-Acetylmuramic acid 6-phosphate => N-Acetylmuramate. Reaction R11785. No gene is listed for this step.
3) N-Acetylmuramate => N-Acetylmuramic acid alpha-1-phosphate. N-Acetylmuramate + ATP <=> N-Acetylmuramic acid alpha-1-phosphate + ADP (R11024, EC 2.7.1.221). Catalysed by N-acetylmuramate 1-kinase: Sinme_3368.
4) N-Acetylmuramic acid alpha-1-phosphate => UDP-N-acetylmuramate. N-Acetylmuramic acid alpha-1-phosphate + UTP <=> UDP-N-acetylmuramate + Diphosphate (R11025, EC 2.7.7.99). Catalysed by N-acetyl-alpha-D-muramate 1-phosphate uridylyltransferase: Sinme_3367.

[Further reactions]
- D-Fructose 6-phosphate <=> D-Mannose 6-phosphate. D-Mannose 6-phosphate <=> D-Fructose 6-phosphate (R00772, EC 5.3.1.8). Catalysed by mannose-6-phosphate isomerase: Sinme_3035.
- UDP-glucuronate <=> UDP-D-galacturonate (R01385, EC 5.1.3.6). Catalysed by UDP-glucuronate 4-epimerase: Sinme_0877.
- N-Acetyl-D-glucosamine 6-phosphate => D-Glucosamine 6-phosphate. N-Acetyl-D-glucosamine 6-phosphate + H2O <=> D-Glucosamine 6-phosphate + Acetate (R02059, EC 3.5.1.25). Catalysed by N-acetylglucosamine-6-phosphate deacetylase: Sinme_3530.
- N-Acetyl-D-glucosamine => N-Acetyl-alpha-D-glucosamine 1-phosphate. N-Acetyl-D-glucosamine + ATP <=> N-Acetyl-alpha-D-glucosamine 1-phosphate + ADP (R08968, EC 2.7.1.162, 2.7.1.-). Catalysed by N-acetylmuramate 1-kinase: Sinme_3368.
- D-Glucosamine => D-Glucosamine 6-phosphate. ATP + D-Glucosamine <=> ADP + D-Glucosamine 6-phosphate (R01961, EC 2.7.1.8). Catalysed by glucosamine kinase: Sinme_3527.
- Chitobiose => N-Acetyl-D-glucosamine. Chitobiose + H2O <=> 2 N-Acetyl-D-glucosamine (R00022, EC 3.2.1.52). Catalysed by beta-N-acetylhexosaminidase: Sinme_1327; hexosaminidase: Sinme_4878.
- N-Acetylmuramic acid 6-phosphate <=> N-Acetyl-D-glucosamine 6-phosphate. (R)-Lactate + N-Acetyl-D-glucosamine 6-phosphate <=> N-Acetylmuramic acid 6-phosphate + H2O (R08555, EC 4.2.1.126). Catalysed by N-acetylmuramic acid 6-phosphate etherase: Sinme_3526.
- alpha-D-Glucose 6-phosphate <=> beta-D-Fructose 6-phosphate (R02740, EC 5.3.1.9). Catalysed by glucose-6-phosphate isomerase: Sinme_0121; glucose-6-phosphate isomerase, archaeal: Sinme_2605, Sinme_4567.
- alpha-D-Glucose 6-phosphate <=> D-Fructose 6-phosphate (R13199, EC 5.3.1.9). Catalysed by glucose-6-phosphate isomerase: Sinme_0121; glucose-6-phosphate isomerase, archaeal: Sinme_2605, Sinme_4567.
- D-Glucose 1-phosphate <=> ADP-glucose. ATP + D-Glucose 1-phosphate <=> Diphosphate + ADP-glucose (R00948, EC 2.7.7.27). Catalysed by glucose-1-phosphate adenylyltransferase: Sinme_2899.
- D-Glucose 1-phosphate <=> CDP-glucose. CTP + D-Glucose 1-phosphate <=> Diphosphate + CDP-glucose (R00956, EC 2.7.7.33). Catalysed by glucose-1-phosphate cytidylyltransferase: Sinme_4481.
- D-Glucose 1-phosphate => dTDP-glucose. dTTP + D-Glucose 1-phosphate <=> Diphosphate + dTDP-glucose (R02328, EC 2.7.7.24). Catalysed by glucose-1-phosphate thymidylyltransferase: Sinme_4807, Sinme_5149.
- UDP-glucose => UDP-6-sulfoquinovose. UDP-glucose + Sulfite <=> UDP-6-sulfoquinovose + H2O (R05775, EC 3.13.1.1). Catalysed by UDP-sulfoquinovose synthase: Sinme_2800.
- 1,4-beta-D-Xylan => D-Xylose. D-Xylose + 1,4-beta-D-Xylan <=> 1,4-beta-D-Xylan + H2O (R01433, EC 3.2.1.37). Catalysed by xylan 1,4-beta-xylosidase: Sinme_1888.
- UDP-L-arabinose <=> UDP-L-arabinofuranose (R09009, EC 5.4.99.9). Catalysed by UDP-galactopyranose mutase: Sinme_5177.
- Arabinan => L-Arabinose. Arabinan + H2O <=> Arabinan + L-Arabinose (R01762, EC 3.2.1.55). Catalysed by alpha-L-arabinofuranosidase: Sinme_4665.
- D-Mannose => D-Mannose 6-phosphate. Protein N(pi)-phospho-L-histidine + D-Mannose <=> Protein histidine + D-Mannose 6-phosphate (R02630, EC 2.7.1.191). Catalysed by mannose PTS system EIIA component: Sinme_3372.
- D-Fructose => D-Fructose 6-phosphate. ATP + D-Fructose <=> ADP + D-Fructose 6-phosphate (R00760, EC 2.7.1.4). Catalysed by fructokinase: Sinme_0120, Sinme_3037.

[Modules complete in this genome]
- UDP-Glc biosynthesis, Glc => UDP-Glc (M00549)
- UDP-GlcNAc biosynthesis, prokaryotes, Fru-6P => UDP-GlcNAc (M00909)
- UDP-MurNAc biosynthesis, Fru-6P => UDP-MurNAc (M00995)
- UDP-Xyl/L-Ara biosynthesis, UDP-Glc => UDP-Xyl => UDP-L-Ala (M00997)
- UDP-GlcA/GalA biosynthesis, UDP-Glc => UDP-GlcA => UDP-GalA (M00999)
- UDP-Galf biosynthesis, UDP-Glc => UDP-Galf (M01004)
